One subsystem of Path2Models BMID000000142411, a genome-scale metabolic model of Listeria monocytogenes serotype 1/2a (strain 10403S): 4 reactions and 4 genes.
The model assigns no subsystems; reactions are grouped by the KEGG pathway of their KEGG reaction, so a group may be only a fragment of its pathway. Arrows are two-way because the pipeline did not curate directions.

- H(+) + dTDP-4-dehydro-6-deoxy-L-mannose(2-) + NADPH <=> NADP(+) + dTDP-6-deoxy-beta-L-mannose in the intracellular. dTDP-6-deoxy-L-talose:NADP+ 4-oxidoreductase (EC 1.1.1.133, 1.1.1.134), encoded by LMRG_00546.
- dTDP-4-dehydro-6-deoxy-L-mannose(2-) <=> dTDP-4-dehydro-6-deoxy-alpha-D-glucose in the intracellular. dTDP-4-dehydro-6-deoxy-D-glucose 3,5-epimerase (EC 5.1.3.13), encoded by LMRG_00544.
- H2O + dTDP-4-dehydro-6-deoxy-alpha-D-glucose <=> dTDP-alpha-D-glucose in the intracellular. dTDPglucose 4,6-hydro-lyase (EC 4.2.1.46), encoded by LMRG_00545.
- H(+) + diphosphate(3-) + dTDP-alpha-D-glucose <=> H(+) + dTTP(3-) + alpha-D-glucose 1-phosphate(2-) in the intracellular. dTTP:alpha-D-glucose-1-phosphate thymidylyltransferase (EC 2.7.7.24, 2.7.7.33), encoded by LMRG_00543.

Subsystem: Polyketide sugar unit biosynthesis